L-glutamine biosynthesis III in an organism or community that the file does not name
Subsystem of Generated by homology with MetaCyc database (JunGeng/Microbiota-D3), a genome-scale metabolic model of an organism or community that the file does not name. It holds 4 reactions and 3 genes.

reaction | equation | compartment | EC | gene rule | PMID
CITSYN-RXN: citrate synthase | acetyl-CoA + oxaloacetate + H2O => citrate + CoA + H+ | system | 2.3.3.16, 2.3.3.1 | WP_004609873.1 | -
ACONITATEDEHYDR-RXN: citrate hydro-lyase;citrate dehydratase;citrate hydro-lyase (cis-aconitate-forming);aconitase;aconitate hydratase;Cytoplasmic aconitate hydratase | citrate <=> cis-aconitate + H2O | system | - | WP_039904729.1 | -
ACONITATEHYDR-RXN: D-threo-isocitrate hydro-lyase (cis-aconitate-forming);aconitate hydratase;aconitase | cis-aconitate + H2O <=> D-threo-isocitrate | system | - | WP_039904729.1 | -
ISOCITRATE-DEHYDROGENASE-NAD+-RXN: isocitrate dehydrogenase;NAD+-dependent isocitrate dehydrogenase | NAD+ + D-threo-isocitrate => 2-oxoglutarate + CO2 + NADH | system | 1.1.1.286, 1.1.1.41 | WP_004610639.1 | -